Alcanivorax-pacificus (paromita98/RECONSTRUCTION-OF-GENOME-SCALE-METABOLIC-MODEL): gamma-linolenate biosynthesis II (animals)
Organism: Isoalcanivorax pacificus
33 reactions.

- ATP + CoA + Butyrate → PPi + H+ + AMP + Butyryl-CoA in the cytosol. Butanoate:CoA ligase (AMP-forming) (EC 6.2.1.3), no gene assigned.
- ATP + CoA + Palmitate → PPi + H+ + AMP + Palmitoyl-CoA in the cytosol. Palmitate:CoA ligase (AMP-forming) (EC 6.2.1.3), no gene assigned.
- ATP + CoA + fa1 → PPi + AMP + fa1coa in the cytosol. FACOAL140(ISO) (EC 6.2.1.3), no gene assigned.
- ATP + CoA + fa4 → PPi + AMP + fa4coa in the cytosol. FACOAL150(anteiso) (EC 6.2.1.3), no gene assigned.
- ATP + CoA + fa3 → PPi + AMP + fa3coa in the cytosol. FACOAL150(ISO) (EC 6.2.1.3), no gene assigned.
- ATP + CoA + fa6 → PPi + AMP + fa6coa in the cytosol. FACOAL160(ISO) (EC 6.2.1.3), no gene assigned.
- ATP + CoA + fa12 → PPi + AMP + fa12coa in the cytosol. FACOAL170(anteiso) (EC 6.2.1.3), no gene assigned.
- ATP + CoA + fa11 → PPi + AMP + fa11coa in the cytosol. FACOAL170(ISO) (EC 6.2.1.3), no gene assigned.
- ATP + CoA + Myristic acid → PPi + H+ + AMP + Myristoyl-CoA in the cytosol. acyl-coenzyme A ligase (EC 6.2.1.3), no gene assigned.
- ATP [cytosol] + CoA [cytosol] + H+ [extracellular space] + Decanoate [extracellular space] → PPi [cytosol] + 2 H+ [cytosol] + AMP [cytosol] + Decanoyl-CoA [cytosol]. fatty-acid-CoA ligase (decanoate transport via vectoral Co-A coupling) (EC 6.2.1.3), no gene assigned.
- ATP [cytosol] + CoA [cytosol] + H+ [extracellular space] + ddca [extracellular space] → PPi [cytosol] + 2 H+ [cytosol] + AMP [cytosol] + Lauroyl-CoA [cytosol]. fatty-acid-CoA ligase (dodecanoate transport via vectoral Co-A coupling) (EC 6.2.1.3), no gene assigned.
- ATP [cytosol] + CoA [cytosol] + H+ [extracellular space] + Myristic acid [extracellular space] → PPi [cytosol] + 2 H+ [cytosol] + AMP [cytosol] + Myristoyl-CoA [cytosol]. fatty-acid-CoA ligase (tetradecanoate transport via vectoral Co-A coupling) (EC 6.2.1.3), no gene assigned.
- ATP [cytosol] + CoA [cytosol] + H+ [extracellular space] + tetradecenoate [extracellular space] → PPi [cytosol] + H+ [cytosol] + AMP [cytosol] + Tetradecenoyl-CoA [cytosol]. fatty-acid-CoA ligase (tetradecenoate transport via vectoral Co-A coupling) (EC 6.2.1.3), no gene assigned.
- ATP [cytosol] + CoA [cytosol] + H+ [extracellular space] + Palmitate [extracellular space] → PPi [cytosol] + 2 H+ [cytosol] + AMP [cytosol] + Palmitoyl-CoA [cytosol]. fatty-acid-CoA ligase (hexadecanoate transport via vectoral Co-A coupling) (EC 6.2.1.3), no gene assigned.
- ATP [cytosol] + CoA [cytosol] + H+ [extracellular space] + hexadecenoate [extracellular space] → PPi [cytosol] + H+ [cytosol] + AMP [cytosol] + Hexadecenoyl-CoA [cytosol]. fatty-acid-CoA ligase (hexadecenoate transport via vectoral Co-A coupling) (EC 6.2.1.3), no gene assigned.
- ATP [cytosol] + CoA [cytosol] + H+ [extracellular space] + ocdca [extracellular space] → PPi [cytosol] + 2 H+ [cytosol] + AMP [cytosol] + strcoa [cytosol]. fatty-acid-CoA ligase (octadecanoate transport via vectoral Co-A coupling) (EC 6.2.1.3), no gene assigned.
- ATP [cytosol] + CoA [cytosol] + H+ [extracellular space] + octadecenoate [extracellular space] → PPi [cytosol] + H+ [cytosol] + AMP [cytosol] + Octadecenoyl-CoA [cytosol]. fatty-acid-CoA ligase (octadecenoate transport via vectoral Co-A coupling) (EC 6.2.1.3), no gene assigned.
- ATP [cytosol] + CoA [cytosol] + H+ [extracellular space] + Hexanoate [extracellular space] → PPi [cytosol] + 2 H+ [cytosol] + AMP [cytosol] + Hexanoyl-CoA [cytosol]. fatty-acid-CoA ligase (hexanoate transport via vectoral Co-A coupling) (EC 6.2.1.3), no gene assigned.
- ATP [cytosol] + CoA [cytosol] + H+ [extracellular space] + octanoate [extracellular space] → PPi [cytosol] + 2 H+ [cytosol] + AMP [cytosol] + Octanoyl-CoA [cytosol]. fatty-acid-CoA ligase (octanoate transport via vectoral Co-A coupling) (EC 6.2.1.3), no gene assigned.
- ATP + CoA + octanoate → PPi + H+ + AMP + Octanoyl-CoA in the cytosol. octanoyl-CoA ligase (EC 6.2.1.3), no gene assigned.
- ATP + CoA + octadecynoate → PPi + AMP + Octadecynoyl-CoA in the cytosol. fatty-acid--CoA ligase (octadecynoate) (EC 6.2.1.3), no gene assigned.
- ATP + CoA + ocdca → PPi + H+ + AMP + strcoa in the cytosol. acyl-coenzyme A ligase (EC 6.2.1.3), no gene assigned.
- ATP + CoA + ddca → PPi + H+ + AMP + Lauroyl-CoA in the cytosol. acyl-coenzyme A ligase (EC 6.2.1.3), no gene assigned.
- ATP + CoA + Decanoate → PPi + H+ + AMP + Decanoyl-CoA in the cytosol. fatty-acid--CoA ligase (decanoate), peroxisomal (EC 6.2.1.3), no gene assigned.
- ATP + CoA + Fatty acid (Iso-C16:1) ⇌ PPi + H+ + AMP + Iso-C16:1 CoA in the cytosol. fatty-acid--CoA ligase (Iso-C16:1) (EC 6.2.1.3), no gene assigned.
- ATP + CoA + Fatty acid (Anteiso-C17:1) ⇌ PPi + H+ + AMP + Anteiso-C17:1 CoA in the cytosol. fatty-acid--CoA ligase (anteiso-C17:1) (EC 6.2.1.3), no gene assigned.
- ATP + CoA + Fatty acid (Iso-C17:1) ⇌ PPi + H+ + AMP + Iso-C17:1 CoA in the cytosol. fatty-acid--CoA ligase (Iso-C17:1) (EC 6.2.1.3), no gene assigned.
- ATP + CoA + fa1 → PPi + AMP + Iso-C14:0 CoA in the cytosol. fatty-acid--CoA ligase (Iso-C14:0) (EC 6.2.1.3), no gene assigned.
- ATP + CoA + fa4 → PPi + AMP + Anteiso-C15:0 CoA in the cytosol. fatty-acid--CoA ligase (anteiso-C15:0) (EC 6.2.1.3), no gene assigned.
- ATP + CoA + fa3 → PPi + AMP + Iso-C15:0 CoA in the cytosol. fatty-acid--CoA ligase (Iso-C15:0) (EC 6.2.1.3), no gene assigned.
- ATP + CoA + fa6 → PPi + AMP + Iso-C16:0 CoA in the cytosol. fatty-acid--CoA ligase (Iso-C16:0) (EC 6.2.1.3), no gene assigned.
- ATP + CoA + fa11 → PPi + AMP + Iso-C17:0 CoA in the cytosol. fatty-acid--CoA ligase (Iso-C17:0) (EC 6.2.1.3), no gene assigned.
- ATP + CoA + Oleate → PPi + H+ + AMP + cis-octadec-9-enoyl-coa in the cytosol. acyl coa transferase (c18:1(c9)) (EC 6.2.1.3), no gene assigned.